Organism: Escherichia coli K-12 MG1655
Source: ECMDB

Reactions of these enzymes among the pathway's metabolites
1. Dihydroxyacetone phosphate + Hydrogen Ion + NADPH => NADP + Glycerol 3-phosphate; enzyme: Glycerol-3-phosphate dehydrogenase [NAD(P)+] (gpsA)
2. DG(19:1(9Z)/18:1(9Z)/0:0) + Hydrogen Ion + Cytidine triphosphate => Pyrophosphate + CDP-DG(19:1(9Z)/18:1(9Z)); enzyme: Phosphatidate cytidylyltransferase (cdsA)
3. CDP-DG(19:1(9Z)/18:1(9Z)) + Glycerol 3-phosphate => Hydrogen Ion + Cytidine monophosphate + PGP(18:1(9Z)/18:1(9Z)); enzyme: CDP-diacylglycerol--glycerol-3-phosphate 3-phosphatidyltransferase (pgsA)
4. CDP-DG(19:1(9Z)/18:1(9Z)) + Glycerol 3-phosphate => PGP(16:0/16:0) + Cytidine monophosphate + Hydrogen Ion; enzyme: CDP-diacylglycerol--glycerol-3-phosphate 3-phosphatidyltransferase (pgsA)
5. PGP(16:0/16:0) + Water => PG(15:0/16:1) + Phosphate; enzyme: Phosphatidylglycerophosphatase A (pgpA), Phosphatidylglycerophosphatase B (pgpB)

Proteins
1-acyl-sn-glycerol-3-phosphate acyltransferase (plsC, b3018, P26647); Acyl carrier protein (acpP, b1094, P0A6A8); CDP-diacylglycerol--glycerol-3-phosphate 3-phosphatidyltransferase (pgsA, b1912, P0ABF8); CDP-diacylglycerol--serine O-phosphatidyltransferase (pssA, b2585, P23830); Cardiolipin synthase C (clsC, b1046, P75919); Glycerol-3-phosphate acyltransferase (plsB, b4041, P0A7A7); Glycerol-3-phosphate dehydrogenase [NAD(P)+] (gpsA, b3608, P0A6S7); Phosphatidate cytidylyltransferase (cdsA, b0175, P0ABG1); Phosphatidylglycerophosphatase A (pgpA, b0418, P18200); Phosphatidylglycerophosphatase B (pgpB, b1278, P0A924); Phosphatidylserine decarboxylase proenzyme (psd, b4160, P0A8K1)

Metabolites
CDP-DG(19:1(9Z)/18:1(9Z)); CL(17:0cycw7c/15:0cyclo/16:0/17:0cycw7c); Carbon dioxide; Coenzyme A; Cytidine monophosphate; Cytidine triphosphate; DG(19:1(9Z)/18:1(9Z)/0:0); Dihydroxyacetone phosphate; Ethanolamine; Glycerol 3-phosphate; Hydrogen ion; L-Serine; LPA(18:1(9Z)/0:0); NADP; NADPH; Octadecenoyl-CoA (N-C18:1CoA); PE(17:0cycw7c/17:0cycw7c); PG(15:0/16:1); PGP(16:0/16:0); PGP(18:1(9Z)/18:1(9Z)); PS(17:0/17:0); PS(19:iso/18:1(9Z)); Phosphate; Pyrophosphate; Stearoyl-CoA; Water

Pathway: phospholipid biosynthesis CL(17:0cycw7c/15:0cyclo/16:0/17:0cycw7c) (PW001652)